One subsystem of 1408452.3 (emmamglass/ProbioticsAndWomensHealth), a genome-scale metabolic model of Mycobacterium genavense ATCC 51234: 9 reactions and 36 genes.
The model file names no subsystems; reactions are grouped by the subsystem or pathway that their identifiers have in BiGG, VMH, KEGG or MetaCyc, so a group may be only a fragment of its pathway.
Gene identifiers with a prefix, such as psuu:Psuf_093330, appear to be sequence matches in KEGG and can belong to other species.

1. Formaldehyde dehydrogenase, EC 1.2.1.46
   H2O + NAD + Formaldehyde <-> NADH + Formate + 2 H+  (cytosol)
   Genes: psuu:Psuf_093330

2. Chloroacetaldehyde:NAD+ oxidoreductase, EC 1.2.1.-, 1.2.1.3
   2-Chloroethanal + H2O + NAD <-> Chloroacetic acid + NADH + 2 H+  (cytosol)
   Genes: mfj:MFLOJ_04780 or mfj:MFLOJ_30930 or mfj:MFLOJ_22450 or mfj:MFLOJ_48630 or mao:MAP4_1485 or mfj:MFLOJ_41840 or mav:MAV_1275 or mhas:MHAS_03062 or mva:Mvan_0904 or mit:OCO_17100 or mfj:MFLOJ_32720 or mfj:MFLOJ_32170

3. Reduced Ferredoxin:Acetylene Oxidoreductase (Atp-Hydrolysing), EC 1.18.6.1
   Ethyne + H2O + ATP + H+ + Reducedferredoxin <-> Ethylene + ADP + Phosphate + Oxidizedferredoxin  (cytosol)
   Genes: mzi:HWN40_01995 or geo:Geob_2455

4. ethylene oxide hydrolase, EC 3.3.2.10
   1,2-Ethanediol -> Ethylene oxide + H2O  (cytosol)
   Genes: sch:Sphch_3450 or tbh:Tbon_07320

5. cis-1,3-Dichloropropene chlorohydrolase, EC 3.8.1.5
   cis-1,3-Dichloropropene + H2O <-> H+ + Cl- + cis-3-Chloro-2-propene-1-ol  (cytosol)
   Genes: mnr:ACZ75_23670 or mfj:MFLOJ_07610 or ome:OLMES_3894

6. 1,2-Dichloroethane halidohydrolase, EC 3.8.1.5
   Dutch liquid + H2O <-> 2-Chloroethanol + H+ + Cl-  (cytosol)
   Genes: mnr:ACZ75_23670 or mfj:MFLOJ_07610 or ome:OLMES_3894

7. trans-1,3-Dichloropropene chlorohydrolase, EC 3.8.1.5
   trans-1,3-Dichloropropene + H2O <-> trans-3-Chloro-2-propene-1-ol + H+ + Cl-  (cytosol)
   Genes: mnr:ACZ75_23670 or mfj:MFLOJ_07610 or ome:OLMES_3894

8. cis-3-Chloro-2-propene-1-ol:NAD+ oxidoreductase, EC 1.1.1.1
   cis-3-Chloro-2-propene-1-ol + NAD <-> cis-3-Chloroallyl aldehyde + NADH + H+  (cytosol)
   Genes: tvo:TVG1348694 or scu:SCE1572_42825 or mfj:MFLOJ_58300 or mgo:AFA91_11390 or bmd:BMD_3612 or nfa:NFA_35620 or rpb:RPB_1148 or nox:C5F49_08090 or rle:pRL120042 or mfj:MFLOJ_41770 or gom:D7316_00146 or mdx:BTO20_12475 or toy:FO059_07865 or mfj:MFLOJ_06010 or msm:MSMEG_6616 or bti:BTG_02115

9. rxn06890, EC 1.2.1.3
   H2O + cis-3-Chloroallyl aldehyde -> cis-3-Chloroacrylic acid + 3 H+  (cytosol)
   Genes: mfj:MFLOJ_04780 or mfj:MFLOJ_30930 or mfj:MFLOJ_22450 or mfj:MFLOJ_48630 or mao:MAP4_1485 or mfj:MFLOJ_41840 or mav:MAV_1275 or mhas:MHAS_03062 or mva:Mvan_0904 or mit:OCO_17100 or mfj:MFLOJ_32720 or mfj:MFLOJ_32170

Genes: psuu:Psuf_093330, tvo:TVG1348694, scu:SCE1572_42825, mfj:MFLOJ_58300, mgo:AFA91_11390, bmd:BMD_3612, nfa:NFA_35620, rpb:RPB_1148, nox:C5F49_08090, rle:pRL120042, mfj:MFLOJ_41770, gom:D7316_00146, mdx:BTO20_12475, toy:FO059_07865, mfj:MFLOJ_06010, msm:MSMEG_6616, bti:BTG_02115, mfj:MFLOJ_04780, mfj:MFLOJ_30930, mfj:MFLOJ_22450, mfj:MFLOJ_48630, mao:MAP4_1485, mfj:MFLOJ_41840, mav:MAV_1275, mhas:MHAS_03062, mva:Mvan_0904, mit:OCO_17100, mfj:MFLOJ_32720, mfj:MFLOJ_32170, mzi:HWN40_01995, geo:Geob_2455, sch:Sphch_3450, tbh:Tbon_07320, mnr:ACZ75_23670, mfj:MFLOJ_07610, ome:OLMES_3894

Subsystem: Chloroalkane and chloroalkene degradation